S87_minglc_871_04-11-2021 (andreas-wagner-uzh/community-assembly-2022): C5-Branched dibasic acid metabolism
Organism: an organism or community that the file does not name
5 reactions.
The model file names no subsystems; reactions are grouped by the subsystem or pathway that their identifiers have in BiGG, VMH, KEGG or MetaCyc, so a group may be only a fragment of its pathway.

reaction | equation | compartment | EC | gene rule | PMID
(S)-2-Methylmalate hydro-lyase | S-Citramalate <-> H2O + Mesaconate | cytosol | - | - | -
L-Citramalyl-CoA hydro-lyase | L-Citramalyl-CoA <-> H2O + Itaconyl-CoA | cytosol | - | - | -
(3S)-Citramalyl-CoA pyruvate-lyase | L-Citramalyl-CoA <-> Pyruvate + Acetyl-CoA | cytosol | - | - | -
L-threo-3-Methylaspartate ammonia-lyase | L-threo-3-Methylaspartate -> NH3 + Mesaconate | cytosol | - | - | -
cis-Aconitate carboxy-lyase | acon-C -> CO2 + Itaconate | cytosol | - | - | -